Galactose metabolism in Lactobacillus acidipiscis KCTC 13900
Subsystem of AGORA2 Lactobacillus acidipiscis KCTC 13900, a genome-scale metabolic model of Lactobacillus acidipiscis KCTC 13900, version 2.01. It holds 7 reactions and 11 genes.
Reactions are grouped by the subsystem they have in other AGORA2 strains.

reaction | equation | compartment | EC | gene rule | PMID
6PGALSZ2i: 6-phospho-beta-galactosidase | H2O + Lactose 6-phosphate ⇌ 6-Phospho-D-galactose + beta D-glucose | cytoplasm | 3.2.1.85 | GSS_RS02900 | -
GAL6PI: galactose-6-phosphate isomerase | 6-Phospho-D-galactose ⇌ D-Tagatose 6-phosphate | cytoplasm | 5.3.1.26 | GSS_RS02925 or GSS_RS02920 | -
GALK: Galactokinase | ATP + D-Galactose → ADP + D-galactopyranose 1-phosphate + H+ | cytoplasm | 2.7.1.6 | GSS_RS09480 | -
GALT: Galactose-1-Phosphate Uridylyltransferase | D-galactopyranose 1-phosphate + H+ + UTP ⇌ Diphosphate + UDP-D-galactose(2-) | cytoplasm | 2.7.7.10, 2.7.7.64 | GSS_RS09490 or GSS_RS09485 | -
UDPG4E: UDPglucose 4-Epimerase | UDPglucose ⇌ UDP-D-galactose(2-) | cytoplasm | 5.1.3.2 | GSS_RS03695 or GSS_RS06035 | -
GALU: UTP-Glucose-1-Phosphate Uridylyltransferase | D-Glucose 1-phosphate + H+ + UTP ⇌ Diphosphate + UDPglucose | cytoplasm | 2.7.7.9 | GSS_RS05560 or GSS_RS06865 | -
TGBPA: Tagatose-bisphosphate aldolase | D-Tagatose 1,6-biphosphate ⇌ Dihydroxyacetone phosphate + Glyceraldehyde 3-phosphate | cytoplasm | 4.1.2.40 | GSS_RS02915 | -